Alcohol metabolism in Homo sapiens
Subsystem of S1SBMLmodel (Benjamin-Reyes-S/Constraint_Based_Models_statistics-comparison), a genome-scale metabolic model of Homo sapiens. It holds 7 reactions and 22 genes.

- NADP + Ethanol → H + NADPH + Acetaldehyde in the cytosol. ALCD2yf Ethanol + NADP+ --> Acetaldehyde + NADPH + H+ (EC 1.1.1.2), encoded by AKR1A1.
- Acetaldehyde [mitochondrion] ⇌ Acetaldehyde [cytosol]. ACALDtm Acetaldehyde diffusion into mitochondrion, encoded by N/A.
- H2O + NAD + Acetaldehyde → 2 H + NADH + Acetate in the cytosol. ALDD2x Acetaldehyde + NAD+ + H2O --> Acetate + NADH + H+ (EC 1.2.1.3, 1.2.1.19, 1.2.1.24, 1.2.1.31, 1.2.1.36, 1.2.1.48, 1.2.1.5, 1.2.1.69, 1.2.1.88), encoded by ALDH7A1 or ALDH9A1 or ALDH3B1 or ALDH3A1 or ALDH3B2 or ALDH1A3.
- ATP + CoA + Acetate → Acetyl-CoA + AMP + Diphosphate in the cytosol. ACS ATP + Acetate + CoA --> AMP + Diphosphate + Acetyl-CoA (EC 6.2.1.1, 6.2.1.17), encoded by ACSS2.
- NAD + Ethanol → H + NADH + Acetaldehyde in the cytosol. ALCD2if Ethanol + NAD+ --> Acetaldehyde + NADH + H+ (EC 1.1.1.1), encoded by (ADH5 and ADH1C) or ADHFE1 or ADH6 or PTGR3 or ADH1A or ADH7 or ADH1B or ADH5 or ADH4 or ADH1C.
- H2O + NAD + Acetaldehyde → 2 H + NADH + Acetate in the mitochondrion. ALDD2xm Acetaldehyde + NAD+ + H2O --> Acetate + NADH + H+ (EC 1.2.1.3, 1.2.1.19, 1.2.1.24, 1.2.1.31, 1.2.1.36, 1.2.1.48, 1.2.1.5, 1.2.1.69, 1.2.1.88), encoded by ALDH1B1 or ALDH3A2 or ALDH7A1 or ALDH9A1 or ALDH3B1 or ALDH3A1 or ALDH3B2 or ALDH1A3.
- ATP + CoA + Acetate → Acetyl-CoA + AMP + Diphosphate in the mitochondrion. ACSm ATP + Acetate + CoA --> AMP + Diphosphate + Acetyl-CoA (EC 6.2.1.1, 6.2.1.17), encoded by ACSS1 or ACSS3.